Transport, solvent extrusion in an organism or community that the file does not name
Subsystem of SRR9220076.asm1 (Gibbons-Lab/2021_microbiome_course_data), a genome-scale metabolic model of an organism or community that the file does not name. It holds 19 reactions and 10 genes.
The model file names no subsystems; reactions are grouped by the subsystem or pathway that their identifiers have in BiGG, VMH, KEGG or MetaCyc, so a group may be only a fragment of its pathway.

1. Ampicilin  transport out via proton antiport TtgABC system  cytoplasmexternal
   Ampicillin [cytosol] + H+ [periplasm] -> Ampicillin [extracellular space] + H+ [cytosol]
   Genes: (k141_242_11 and k141_30_88 and k141_30_89) or (k141_38_41 and k141_38_42 and k141_38_43)

2. Ampicilin  transport out via proton antiport TtgABC system  periplasmexternal
   Ampicillin [periplasm] + H+ [periplasm] -> Ampicillin [extracellular space] + H+ [cytosol]
   Genes: (k141_242_11 and k141_30_88 and k141_30_89) or (k141_38_41 and k141_38_42 and k141_38_43)

3. Chloramphenicol extrusion
   Chloramphenicol [cytosol] + H+ [periplasm] -> Chloramphenicol [extracellular space] + H+ [cytosol]
   Genes: (k141_242_11 and k141_30_88 and k141_30_89) or (k141_38_41 and k141_38_42 and k141_38_43)

4. Chloramphenicol extrusion via ABC system
   ATP [cytosol] + Chloramphenicol [cytosol] + H2O [cytosol] -> ADP [cytosol] + Chloramphenicol [extracellular space] + H+ [cytosol] + Phosphate [cytosol]
   Genes: k141_7_15

5. Formaldehyde extrusion pump
   Formaldehyde [cytosol] + H+ [periplasm] -> Formaldehyde [extracellular space] + H+ [cytosol]
   Genes: k141_126_5 and k141_30_88

6. Formaldehyde extrusion  pp
   Formaldehyde [cytosol] + H+ [periplasm] -> Formaldehyde [periplasm] + H+ [cytosol]
   Genes: k141_232_30

7. Indole 3 acetic acid export  periplasm
   H+ [periplasm] + Indole 3 acetate [cytosol] -> H+ [cytosol] + Indole 3 acetate [periplasm]

8. Indole transport out via proton antiport  cytosolexternal
   H+ [periplasm] + Indole [cytosol] -> H+ [cytosol] + Indole [extracellular space]
   Genes: (k141_242_11 and k141_30_88 and k141_30_89) or (k141_38_41 and k141_38_42 and k141_38_43)

9. Indole transport out via proton antiport  periplasmexternal
   H+ [periplasm] + Indole [periplasm] -> H+ [cytosol] + Indole [extracellular space]
   Genes: (k141_242_11 and k141_30_88 and k141_30_89) or (k141_38_41 and k141_38_42 and k141_38_43)

10. M xylene  transport out via proton antiport  cytosolexternal
   H+ [periplasm] + M-Xylene [cytosol] -> H+ [cytosol] + M-Xylene [extracellular space]
   Genes: (k141_242_11 and k141_30_88 and k141_30_89) or (k141_38_41 and k141_38_42 and k141_38_43)

11. M xylene transport out via proton antiport  periplasmexternal
   H+ [periplasm] + M-Xylene [periplasm] -> H+ [cytosol] + M-Xylene [extracellular space]
   Genes: (k141_242_11 and k141_30_88 and k141_30_89) or (k141_38_41 and k141_38_42 and k141_38_43)

12. Phenylethanol extrusiont via ABC system
   ATP [cytosol] + H2O [cytosol] + Phenylethyl alcohol [cytosol] -> ADP [cytosol] + H+ [cytosol] + Phenylethyl alcohol [extracellular space] + Phosphate [cytosol]
   Genes: k141_7_15

13. P xylene  transport out via proton antiport  cytosolexternal
   H+ [periplasm] + P-methyltoluene [cytosol] -> H+ [cytosol] + P-methyltoluene [extracellular space]
   Genes: (k141_242_11 and k141_30_88 and k141_30_89) or (k141_38_41 and k141_38_42 and k141_38_43)

14. P xylene transport out via proton antiport  periplasmexternal
   H+ [periplasm] + P-methyltoluene [periplasm] -> H+ [cytosol] + P-methyltoluene [extracellular space]
   Genes: (k141_242_11 and k141_30_88 and k141_30_89) or (k141_38_41 and k141_38_42 and k141_38_43)

15. Toluene  transport out via proton antiport  cytosolexternal
   H+ [periplasm] + Toluene [cytosol] -> H+ [cytosol] + Toluene [extracellular space]
   Genes: (k141_242_11 and k141_30_88 and k141_30_89) or (k141_38_41 and k141_38_42 and k141_38_43)

16. Toluene  transport out via proton antiport  cytosolperiplasm
   H+ [periplasm] + Toluene [cytosol] -> H+ [cytosol] + Toluene [periplasm]
   Genes: k141_206_79

17. Toluene transport out via proton antiport  periplasmexternal
   H+ [periplasm] + Toluene [periplasm] -> H+ [cytosol] + Toluene [extracellular space]
   Genes: (k141_242_11 and k141_30_88 and k141_30_89) or (k141_38_41 and k141_38_42 and k141_38_43)

18. Tetracycline transport via TtgABC  system
   H+ [periplasm] + Tetracycline [cytosol] -> H+ [cytosol] + Tetracycline [extracellular space]
   Genes: (k141_242_11 and k141_30_88 and k141_30_89) or (k141_38_41 and k141_38_42 and k141_38_43)

19. Tetracycline Efflux  MSF
   H+ [periplasm] + Tetracycline [cytosol] -> H+ [cytosol] + Tetracycline [periplasm]
   Genes: k141_206_79